# Amino sugar and nucleotide sugar metabolism - Natrarchaeobaculum sulfurireducens AArc1
KEGG pathway nan00520
Organism: Natrarchaeobaculum sulfurireducens AArc1 (Prokaryotes > Archaea > Methanobacteriota > Natrarchaeobaculum)
Genes are placed on KEGG's reference pathway by orthology. The organism may not use every step.
Class: Metabolism > Glycan biosynthesis and metabolism

[UDP-GlcNAc biosynthesis, prokaryotes, Fru-6P => UDP-GlcNAc (module M00909, complete in this genome)]
Step 1: D-Fructose 6-phosphate => D-Glucosamine 6-phosphate. L-Glutamine + D-Fructose 6-phosphate <=> L-Glutamate + D-Glucosamine 6-phosphate (R00768, EC 2.6.1.16). Catalysed by glutamine---fructose-6-phosphate transaminase (isomerizing): AArc1_2345.
Step 2: D-Glucosamine 6-phosphate <=> alpha-D-Glucosamine 1-phosphate. alpha-D-Glucosamine 1-phosphate <=> D-Glucosamine 6-phosphate (R02060, EC 5.4.2.10). Catalysed by phosphoglucosamine mutase: AArc1_2348.
Step 3: alpha-D-Glucosamine 1-phosphate => N-Acetyl-alpha-D-glucosamine 1-phosphate. Acetyl-CoA + alpha-D-Glucosamine 1-phosphate <=> CoA + N-Acetyl-alpha-D-glucosamine 1-phosphate (R05332, EC 2.3.1.157). Catalysed by UDP-N-acetylglucosamine diphosphorylase / glucose-1-phosphate thymidylyltransferase / UDP-N-acetylgalactosamine diphosphorylase / glucosamine-1-phosphate N-acetyltransferase / galactosamine-1-phosphate N-acetyltransferase: AArc1_2346.
Step 4: N-Acetyl-alpha-D-glucosamine 1-phosphate => UDP-N-acetyl-alpha-D-glucosamine. UTP + N-Acetyl-alpha-D-glucosamine 1-phosphate <=> Diphosphate + UDP-N-acetyl-alpha-D-glucosamine (R00416, EC 2.7.7.23). Catalysed by UDP-N-acetylglucosamine diphosphorylase / glucose-1-phosphate thymidylyltransferase / UDP-N-acetylgalactosamine diphosphorylase / glucosamine-1-phosphate N-acetyltransferase / galactosamine-1-phosphate N-acetyltransferase: AArc1_2346.

[UDP-GalNAc biosynthesis, Fru-6P => UDP-GalNAc (module M01002, partly present)]
Step 1: D-Fructose 6-phosphate => D-Glucosamine 6-phosphate. Reaction R00768 (AArc1_2345), as in step 1 of module M00909.
Step 2: D-Glucosamine 6-phosphate <=> D-Galactosamine 6-phosphate. Reaction R12220. No gene is listed for this step.
Step 3: D-Galactosamine 6-phosphate <=> alpha-D-Galactosamine 1-phosphate. Reaction R12221. No gene is listed for this step.
Step 4: alpha-D-Galactosamine 1-phosphate => N-Acetyl-alpha-D-galactosamine 1-phosphate. Acetyl-CoA + alpha-D-Galactosamine 1-phosphate <=> CoA + N-Acetyl-alpha-D-galactosamine 1-phosphate (R12242, EC 2.3.1.276). Catalysed by UDP-N-acetylglucosamine diphosphorylase / glucose-1-phosphate thymidylyltransferase / UDP-N-acetylgalactosamine diphosphorylase / glucosamine-1-phosphate N-acetyltransferase / galactosamine-1-phosphate N-acetyltransferase: AArc1_2346.
Step 5: N-Acetyl-alpha-D-galactosamine 1-phosphate <=> UDP-N-acetyl-D-galactosamine. UTP + N-Acetyl-alpha-D-galactosamine 1-phosphate <=> Diphosphate + UDP-N-acetyl-D-galactosamine (R10183, EC 2.7.7.83). Catalysed by UDP-N-acetylglucosamine diphosphorylase / glucose-1-phosphate thymidylyltransferase / UDP-N-acetylgalactosamine diphosphorylase / glucosamine-1-phosphate N-acetyltransferase / galactosamine-1-phosphate N-acetyltransferase: AArc1_2346.

[UDP-Glc biosynthesis, Glc => UDP-Glc (module M00549, partly present)]
Step 1: alpha-D-Glucose => alpha-D-Glucose 6-phosphate. ATP + alpha-D-Glucose <=> ADP + alpha-D-Glucose 6-phosphate (R01786, EC 2.7.1.2). Catalysed by glucokinase: AArc1_1899.
Step 2: alpha-D-Glucose 6-phosphate <=> D-Glucose 1-phosphate. D-Glucose 1-phosphate <=> alpha-D-Glucose 6-phosphate (R00959, EC 5.4.2.2). Catalysed by phosphomannomutase / phosphoglucomutase: AArc1_0373.
Step 3: D-Glucose 1-phosphate <=> UDP-glucose. Reaction R00289. No gene is listed for this step.

[Further reactions]
* N-Acetylmuramic acid alpha-1-phosphate => UDP-N-acetylmuramate. N-Acetylmuramic acid alpha-1-phosphate + UTP <=> UDP-N-acetylmuramate + Diphosphate (R11025, EC 2.7.7.99). Catalysed by N-acetyl-alpha-D-muramate 1-phosphate uridylyltransferase: AArc1_0863.
* UDP-glucose => UDP-glucuronate. UDP-glucose + H2O + 2 NAD+ <=> UDP-glucuronate + 2 NADH + 2 H+ (R00286, EC 1.1.1.22). Catalysed by UDPglucose 6-dehydrogenase: AArc1_0899.
* D-Mannose 6-phosphate <=> D-Mannose 1-phosphate (R01818, EC 5.4.2.8). Catalysed by phosphomannomutase / phosphoglucomutase: AArc1_0373.
* UDP-glucose <=> UDP-alpha-D-galactose (R00291, EC 5.1.3.2). Catalysed by UDP-glucose 4-epimerase: AArc1_2417.
* UDP-N-acetyl-alpha-D-glucosamine <=> UDP-N-acetyl-D-mannosamine (R00420, EC 5.1.3.14). Catalysed by UDP-N-acetylglucosamine 2-epimerase (non-hydrolysing): AArc1_1538.
* alpha-D-Glucose 6-phosphate <=> beta-D-Fructose 6-phosphate (R02740, EC 5.3.1.9). Catalysed by glucose-6-phosphate isomerase: AArc1_2947.
* alpha-D-Glucose 6-phosphate <=> D-Fructose 6-phosphate (R13199, EC 5.3.1.9). Catalysed by glucose-6-phosphate isomerase: AArc1_2947.
* D-Glucose 1-phosphate => dTDP-glucose. dTTP + D-Glucose 1-phosphate <=> Diphosphate + dTDP-glucose (R02328, EC 2.7.7.24). Catalysed by glucose-1-phosphate thymidylyltransferase: AArc1_0843, AArc1_1389, AArc1_2799; UDP-N-acetylglucosamine diphosphorylase / glucose-1-phosphate thymidylyltransferase / UDP-N-acetylgalactosamine diphosphorylase / glucosamine-1-phosphate N-acetyltransferase / galactosamine-1-phosphate N-acetyltransferase: AArc1_2346.

[Modules complete in this genome]
* UDP-GlcNAc biosynthesis, prokaryotes, Fru-6P => UDP-GlcNAc (M00909)
